Fatty acid metabolism - Dasypus novemcinctus (nine-banded armadillo) (part 1 of 2)
KEGG pathway dnm01212
Organism: Dasypus novemcinctus (nine-banded armadillo) (Eukaryotes > Animals > Mammals > other Eutheria)
The steps and any description are KEGG's general ones. This genome's genes are matched to them by orthology.
Class: Pathway map

[Fatty acid biosynthesis, elongation (module M00083, complete in this genome)]
1) Acetyl-[acyl-carrier protein] + Malonyl-[acyl-carrier protein] => Acetoacetyl-[acp]. Acetyl-[acyl-carrier protein] + Malonyl-[acyl-carrier protein] <=> Acetoacetyl-[acp] + CO2 + Acyl-carrier protein (R04355, EC 2.3.1.179, 2.3.1.85). Catalysed by fatty acid synthase, animal type: FASN (101426754); 3-oxoacyl-[acyl-carrier-protein] synthase II: OXSM (101436143).
2) Acetoacetyl-[acp] => (3R)-3-Hydroxybutanoyl-[acyl-carrier protein]. (3R)-3-Hydroxybutanoyl-[acyl-carrier protein] + NADP+ <=> Acetoacetyl-[acp] + NADPH + H+ (R04533, EC 2.3.1.85, 1.1.1.-). Catalysed by fatty acid synthase, animal type: FASN; carbonyl reductase 4 / 3-oxoacyl-[acyl-carrier protein] reductase beta subunit: 101428805.
3) (3R)-3-Hydroxybutanoyl-[acyl-carrier protein] => But-2-enoyl-[acyl-carrier protein]. (3R)-3-Hydroxybutanoyl-[acyl-carrier protein] <=> But-2-enoyl-[acyl-carrier protein] + H2O (R04428, EC 2.3.1.85, 4.2.1.-). Catalysed by fatty acid synthase, animal type: FASN; 3-hydroxyacyl-thioester dehydratase, animal type: HTD2 (105745412), 111761366.
4) But-2-enoyl-[acyl-carrier protein] => Butyryl-[acp]. Butyryl-[acp] + NADP+ <=> But-2-enoyl-[acyl-carrier protein] + NADPH + H+ (R04430, EC 2.3.1.85, 1.3.1.-). Catalysed by fatty acid synthase, animal type: FASN; mitochondrial enoyl-[acyl-carrier protein] reductase / trans-2-enoyl-CoA reductase: MECR (101442435).
5) Butyryl-[acp] + Malonyl-[acyl-carrier protein] => 3-Oxohexanoyl-[acp]. Butyryl-[acp] + Malonyl-[acyl-carrier protein] <=> 3-Oxohexanoyl-[acp] + CO2 + Acyl-carrier protein (R04952, EC 2.3.1.179, 2.3.1.85). Catalysed by fatty acid synthase, animal type: FASN; 3-oxoacyl-[acyl-carrier-protein] synthase II: OXSM.
6) 3-Oxohexanoyl-[acp] => (3R)-3-Hydroxyhexanoyl-[acyl-carrier protein]. (3R)-3-Hydroxyhexanoyl-[acyl-carrier protein] + NADP+ <=> 3-Oxohexanoyl-[acp] + NADPH + H+ (R04953, EC 2.3.1.85, 1.1.1.-). Catalysed by fatty acid synthase, animal type: FASN; carbonyl reductase 4 / 3-oxoacyl-[acyl-carrier protein] reductase beta subunit: 101428805.
7) (3R)-3-Hydroxyhexanoyl-[acyl-carrier protein] => trans-Hex-2-enoyl-[acp]. (3R)-3-Hydroxyhexanoyl-[acyl-carrier protein] <=> trans-Hex-2-enoyl-[acp] + H2O (R04954, EC 2.3.1.85, 4.2.1.-). Catalysed by fatty acid synthase, animal type: FASN; 3-hydroxyacyl-thioester dehydratase, animal type: HTD2, 111761366.
8) trans-Hex-2-enoyl-[acp] => Hexanoyl-[acp]. Hexanoyl-[acp] + NADP+ <=> trans-Hex-2-enoyl-[acp] + NADPH + H+ (R04956, EC 2.3.1.85, 1.3.1.-). Catalysed by fatty acid synthase, animal type: FASN; mitochondrial enoyl-[acyl-carrier protein] reductase / trans-2-enoyl-CoA reductase: MECR.
9) Hexanoyl-[acp] + Malonyl-[acyl-carrier protein] => 3-Oxooctanoyl-[acp]. Hexanoyl-[acp] + Malonyl-[acyl-carrier protein] <=> 3-Oxooctanoyl-[acp] + CO2 + Acyl-carrier protein (R04957, EC 2.3.1.179, 2.3.1.85). Catalysed by fatty acid synthase, animal type: FASN; 3-oxoacyl-[acyl-carrier-protein] synthase II: OXSM.
10) 3-Oxooctanoyl-[acp] => (3R)-3-Hydroxyoctanoyl-[acyl-carrier protein]. (3R)-3-Hydroxyoctanoyl-[acyl-carrier protein] + NADP+ <=> 3-Oxooctanoyl-[acp] + NADPH + H+ (R04536, EC 2.3.1.85, 1.1.1.-). Catalysed by fatty acid synthase, animal type: FASN; carbonyl reductase 4 / 3-oxoacyl-[acyl-carrier protein] reductase beta subunit: 101428805.
11) (3R)-3-Hydroxyoctanoyl-[acyl-carrier protein] => trans-Oct-2-enoyl-[acp]. (3R)-3-Hydroxyoctanoyl-[acyl-carrier protein] <=> trans-Oct-2-enoyl-[acp] + H2O (R04537, EC 2.3.1.85, 4.2.1.-). Catalysed by fatty acid synthase, animal type: FASN; 3-hydroxyacyl-thioester dehydratase, animal type: HTD2, 111761366.
12) trans-Oct-2-enoyl-[acp] => Octanoyl-[acp]. Octanoyl-[acp] + NADP+ <=> trans-Oct-2-enoyl-[acp] + NADPH + H+ (R04959, EC 2.3.1.85, 1.3.1.-). Catalysed by fatty acid synthase, animal type: FASN; mitochondrial enoyl-[acyl-carrier protein] reductase / trans-2-enoyl-CoA reductase: MECR.
13) Octanoyl-[acp] + Malonyl-[acyl-carrier protein] => 3-Oxodecanoyl-[acp]. Octanoyl-[acp] + Malonyl-[acyl-carrier protein] <=> 3-Oxodecanoyl-[acp] + CO2 + Acyl-carrier protein (R04960, EC 2.3.1.179, 2.3.1.85). Catalysed by fatty acid synthase, animal type: FASN; 3-oxoacyl-[acyl-carrier-protein] synthase II: OXSM.
14) 3-Oxodecanoyl-[acp] => (3R)-3-Hydroxydecanoyl-[acyl-carrier protein]. (3R)-3-Hydroxydecanoyl-[acyl-carrier protein] + NADP+ <=> 3-Oxodecanoyl-[acp] + NADPH (R04534, EC 2.3.1.85, 1.1.1.-). Catalysed by fatty acid synthase, animal type: FASN; carbonyl reductase 4 / 3-oxoacyl-[acyl-carrier protein] reductase beta subunit: 101428805.
15) (3R)-3-Hydroxydecanoyl-[acyl-carrier protein] => trans-Dec-2-enoyl-[acp]. (3R)-3-Hydroxydecanoyl-[acyl-carrier protein] <=> trans-Dec-2-enoyl-[acp] + H2O (R04535, EC 2.3.1.85, 4.2.1.-). Catalysed by fatty acid synthase, animal type: FASN; 3-hydroxyacyl-thioester dehydratase, animal type: HTD2, 111761366.
16) trans-Dec-2-enoyl-[acp] => Decanoyl-[acp]. Decanoyl-[acp] + NADP+ <=> trans-Dec-2-enoyl-[acp] + NADPH + H+ (R04962, EC 2.3.1.85, 1.3.1.-). Catalysed by fatty acid synthase, animal type: FASN; mitochondrial enoyl-[acyl-carrier protein] reductase / trans-2-enoyl-CoA reductase: MECR.
17) Decanoyl-[acp] + Malonyl-[acyl-carrier protein] => 3-Oxododecanoyl-[acp]. Decanoyl-[acp] + Malonyl-[acyl-carrier protein] <=> 3-Oxododecanoyl-[acp] + CO2 + Acyl-carrier protein (R04963, EC 2.3.1.179, 2.3.1.85). Catalysed by fatty acid synthase, animal type: FASN; 3-oxoacyl-[acyl-carrier-protein] synthase II: OXSM.
18) 3-Oxododecanoyl-[acp] => (3R)-3-Hydroxydodecanoyl-[acyl-carrier protein]. (3R)-3-Hydroxydodecanoyl-[acyl-carrier protein] + NADP+ <=> 3-Oxododecanoyl-[acp] + NADPH + H+ (R04964, EC 2.3.1.85, 1.1.1.-). Catalysed by fatty acid synthase, animal type: FASN; carbonyl reductase 4 / 3-oxoacyl-[acyl-carrier protein] reductase beta subunit: 101428805.
19) (3R)-3-Hydroxydodecanoyl-[acyl-carrier protein] => trans-Dodec-2-enoyl-[acp]. (3R)-3-Hydroxydodecanoyl-[acyl-carrier protein] <=> trans-Dodec-2-enoyl-[acp] + H2O (R04965, EC 2.3.1.85, 4.2.1.-). Catalysed by fatty acid synthase, animal type: FASN; 3-hydroxyacyl-thioester dehydratase, animal type: HTD2, 111761366.
20) trans-Dodec-2-enoyl-[acp] => Dodecanoyl-[acyl-carrier protein]. Dodecanoyl-[acyl-carrier protein] + NADP+ <=> trans-Dodec-2-enoyl-[acp] + NADPH + H+ (R04725, EC 2.3.1.85, 1.3.1.-). Catalysed by fatty acid synthase, animal type: FASN; mitochondrial enoyl-[acyl-carrier protein] reductase / trans-2-enoyl-CoA reductase: MECR.
21) Dodecanoyl-[acyl-carrier protein] + Malonyl-[acyl-carrier protein] => 3-Oxotetradecanoyl-[acp]. Dodecanoyl-[acyl-carrier protein] + Malonyl-[acyl-carrier protein] <=> 3-Oxotetradecanoyl-[acp] + CO2 + Acyl-carrier protein (R04726, EC 2.3.1.179, 2.3.1.85). Catalysed by fatty acid synthase, animal type: FASN; 3-oxoacyl-[acyl-carrier-protein] synthase II: OXSM.
22) 3-Oxotetradecanoyl-[acp] => (3R)-3-Hydroxytetradecanoyl-[acyl-carrier protein]. (3R)-3-Hydroxytetradecanoyl-[acyl-carrier protein] + NADP+ <=> 3-Oxotetradecanoyl-[acp] + NADPH + H+ (R04566, EC 2.3.1.85, 1.1.1.-). Catalysed by fatty acid synthase, animal type: FASN; carbonyl reductase 4 / 3-oxoacyl-[acyl-carrier protein] reductase beta subunit: 101428805.
23) (3R)-3-Hydroxytetradecanoyl-[acyl-carrier protein] => trans-Tetradec-2-enoyl-[acp]. (3R)-3-Hydroxytetradecanoyl-[acyl-carrier protein] <=> trans-Tetradec-2-enoyl-[acp] + H2O (R04568, EC 2.3.1.85, 4.2.1.-). Catalysed by fatty acid synthase, animal type: FASN; 3-hydroxyacyl-thioester dehydratase, animal type: HTD2, 111761366.
24) trans-Tetradec-2-enoyl-[acp] => Tetradecanoyl-[acp]. Tetradecanoyl-[acp] + NADP+ <=> trans-Tetradec-2-enoyl-[acp] + NADPH + H+ (R04967, EC 2.3.1.85, 1.3.1.-). Catalysed by fatty acid synthase, animal type: FASN; mitochondrial enoyl-[acyl-carrier protein] reductase / trans-2-enoyl-CoA reductase: MECR.
25) Tetradecanoyl-[acp] + Malonyl-[acyl-carrier protein] => 3-Oxohexadecanoyl-[acp]. Tetradecanoyl-[acp] + Malonyl-[acyl-carrier protein] <=> 3-Oxohexadecanoyl-[acp] + CO2 + Acyl-carrier protein (R04968, EC 2.3.1.179, 2.3.1.85). Catalysed by fatty acid synthase, animal type: FASN; 3-oxoacyl-[acyl-carrier-protein] synthase II: OXSM.
26) 3-Oxohexadecanoyl-[acp] => (3R)-3-Hydroxypalmitoyl-[acyl-carrier protein]. (3R)-3-Hydroxypalmitoyl-[acyl-carrier protein] + NADP+ <=> 3-Oxohexadecanoyl-[acp] + NADPH + H+ (R04543, EC 2.3.1.85, 1.1.1.-). Catalysed by fatty acid synthase, animal type: FASN; carbonyl reductase 4 / 3-oxoacyl-[acyl-carrier protein] reductase beta subunit: 101428805.
27) (3R)-3-Hydroxypalmitoyl-[acyl-carrier protein] => trans-Hexadec-2-enoyl-[acp]. (3R)-3-Hydroxypalmitoyl-[acyl-carrier protein] <=> trans-Hexadec-2-enoyl-[acp] + H2O (R04544, EC 2.3.1.85, 4.2.1.-). Catalysed by fatty acid synthase, animal type: FASN; 3-hydroxyacyl-thioester dehydratase, animal type: HTD2, 111761366.
28) trans-Hexadec-2-enoyl-[acp] => Hexadecanoyl-[acp]. Hexadecanoyl-[acp] + NADP+ <=> trans-Hexadec-2-enoyl-[acp] + NADPH + H+ (R04970, EC 2.3.1.85, 1.3.1.-). Catalysed by fatty acid synthase, animal type: FASN; mitochondrial enoyl-[acyl-carrier protein] reductase / trans-2-enoyl-CoA reductase: MECR.

[beta-Oxidation (module M00087, complete in this genome)]
1) Palmitoyl-CoA => trans-Hexadec-2-enoyl-CoA. Palmitoyl-CoA + FAD <=> trans-Hexadec-2-enoyl-CoA + FADH2 (R01279, EC 1.3.3.6, 1.3.8.7, 1.3.8.8, 1.3.8.9). Catalysed by acyl-CoA oxidase: ACOX1 (101419564), 101427247, ACOX3 (101434003); acyl-CoA dehydrogenase: ACADM (101427342); long-chain-acyl-CoA dehydrogenase: ACADL (101437224); very long chain acyl-CoA dehydrogenase: ACADVL (101438130).
2) trans-Hexadec-2-enoyl-CoA <=> (S)-3-Hydroxyhexadecanoyl-CoA. (S)-3-Hydroxyhexadecanoyl-CoA <=> trans-Hexadec-2-enoyl-CoA + H2O (R04738, EC 4.2.1.17). Catalysed by enoyl-CoA hydratase: ECHS1 (101446602); enoyl-CoA hydratase / 3-hydroxyacyl-CoA dehydrogenase / 3,2-trans-enoyl-CoA isomerase: EHHADH (101423565); enoyl-CoA hydratase / long-chain 3-hydroxyacyl-CoA dehydrogenase: HADHA (101445364).
3) (S)-3-Hydroxyhexadecanoyl-CoA <=> 3-Oxopalmitoyl-CoA. (S)-3-Hydroxyhexadecanoyl-CoA + NAD+ <=> 3-Oxopalmitoyl-CoA + NADH + H+ (R04737, EC 1.1.1.211, 1.1.1.35). Catalysed by 3-hydroxyacyl-CoA dehydrogenase: HADH (101429605); enoyl-CoA hydratase / 3-hydroxyacyl-CoA dehydrogenase / 3,2-trans-enoyl-CoA isomerase: EHHADH; enoyl-CoA hydratase / long-chain 3-hydroxyacyl-CoA dehydrogenase: HADHA.
4) 3-Oxopalmitoyl-CoA <=> Tetradecanoyl-CoA + Acetyl-CoA. Tetradecanoyl-CoA + Acetyl-CoA <=> CoA + 3-Oxopalmitoyl-CoA (R03991, EC 2.3.1.16). Catalysed by acetyl-CoA acyltransferase 2: ACAA2 (101414975); acetyl-CoA acyltransferase: HADHB (101445811); acetyl-CoA acyltransferase 1: ACAA1 (101430748).
5) Tetradecanoyl-CoA => trans-Tetradec-2-enoyl-CoA. Tetradecanoyl-CoA + FAD <=> trans-Tetradec-2-enoyl-CoA + FADH2 (R03990, EC 1.3.3.6, 1.3.8.7, 1.3.8.8, 1.3.8.9). Catalysed by acyl-CoA oxidase: ACOX1, 101427247, ACOX3; acyl-CoA dehydrogenase: ACADM; long-chain-acyl-CoA dehydrogenase: ACADL; very long chain acyl-CoA dehydrogenase: ACADVL.
6) trans-Tetradec-2-enoyl-CoA <=> (S)-3-Hydroxytetradecanoyl-CoA. (S)-3-Hydroxytetradecanoyl-CoA <=> trans-Tetradec-2-enoyl-CoA + H2O (R04740, EC 4.2.1.17). Catalysed by enoyl-CoA hydratase: ECHS1; enoyl-CoA hydratase / 3-hydroxyacyl-CoA dehydrogenase / 3,2-trans-enoyl-CoA isomerase: EHHADH; enoyl-CoA hydratase / long-chain 3-hydroxyacyl-CoA dehydrogenase: HADHA.
7) (S)-3-Hydroxytetradecanoyl-CoA <=> 3-Oxotetradecanoyl-CoA. (S)-3-Hydroxytetradecanoyl-CoA + NAD+ <=> 3-Oxotetradecanoyl-CoA + NADH (R04739, EC 1.1.1.211, 1.1.1.35). Catalysed by 3-hydroxyacyl-CoA dehydrogenase: HADH; enoyl-CoA hydratase / 3-hydroxyacyl-CoA dehydrogenase / 3,2-trans-enoyl-CoA isomerase: EHHADH; enoyl-CoA hydratase / long-chain 3-hydroxyacyl-CoA dehydrogenase: HADHA.
8) 3-Oxotetradecanoyl-CoA <=> Lauroyl-CoA + Acetyl-CoA. Lauroyl-CoA + Acetyl-CoA <=> CoA + 3-Oxotetradecanoyl-CoA (R03858, EC 2.3.1.16). Catalysed by acetyl-CoA acyltransferase 2: ACAA2; acetyl-CoA acyltransferase: HADHB; acetyl-CoA acyltransferase 1: ACAA1.
9) Lauroyl-CoA => 2-trans-Dodecenoyl-CoA. Lauroyl-CoA + FAD <=> 2-trans-Dodecenoyl-CoA + FADH2 (R03857, EC 1.3.3.6, 1.3.8.7, 1.3.8.8). Catalysed by acyl-CoA oxidase: ACOX1, 101427247, ACOX3; acyl-CoA dehydrogenase: ACADM; long-chain-acyl-CoA dehydrogenase: ACADL.
10) 2-trans-Dodecenoyl-CoA <=> (S)-3-Hydroxydodecanoyl-CoA. (S)-3-Hydroxydodecanoyl-CoA <=> 2-trans-Dodecenoyl-CoA + H2O (R04170, EC 4.2.1.17). Catalysed by enoyl-CoA hydratase: ECHS1; enoyl-CoA hydratase / 3-hydroxyacyl-CoA dehydrogenase / 3,2-trans-enoyl-CoA isomerase: EHHADH; enoyl-CoA hydratase / long-chain 3-hydroxyacyl-CoA dehydrogenase: HADHA.
11) (S)-3-Hydroxydodecanoyl-CoA <=> 3-Oxododecanoyl-CoA. (S)-3-Hydroxydodecanoyl-CoA + NAD+ <=> 3-Oxododecanoyl-CoA + NADH + H+ (R04741, EC 1.1.1.211, 1.1.1.35). Catalysed by 3-hydroxyacyl-CoA dehydrogenase: HADH; enoyl-CoA hydratase / 3-hydroxyacyl-CoA dehydrogenase / 3,2-trans-enoyl-CoA isomerase: EHHADH; enoyl-CoA hydratase / long-chain 3-hydroxyacyl-CoA dehydrogenase: HADHA.
12) 3-Oxododecanoyl-CoA <=> Decanoyl-CoA + Acetyl-CoA. Decanoyl-CoA + Acetyl-CoA <=> CoA + 3-Oxododecanoyl-CoA (R04742, EC 2.3.1.16). Catalysed by acetyl-CoA acyltransferase 2: ACAA2; acetyl-CoA acyltransferase: HADHB; acetyl-CoA acyltransferase 1: ACAA1.
13) Decanoyl-CoA => trans-Dec-2-enoyl-CoA. Decanoyl-CoA + FAD <=> trans-Dec-2-enoyl-CoA + FADH2 (R04754, EC 1.3.3.6, 1.3.8.7, 1.3.8.8). Catalysed by acyl-CoA oxidase: ACOX1, 101427247, ACOX3; acyl-CoA dehydrogenase: ACADM; long-chain-acyl-CoA dehydrogenase: ACADL.
14) trans-Dec-2-enoyl-CoA <=> (S)-Hydroxydecanoyl-CoA. (S)-Hydroxydecanoyl-CoA <=> trans-Dec-2-enoyl-CoA + H2O (R04744, EC 4.2.1.17). Catalysed by enoyl-CoA hydratase: ECHS1; enoyl-CoA hydratase / 3-hydroxyacyl-CoA dehydrogenase / 3,2-trans-enoyl-CoA isomerase: EHHADH; enoyl-CoA hydratase / long-chain 3-hydroxyacyl-CoA dehydrogenase: HADHA.
15) (S)-Hydroxydecanoyl-CoA <=> 3-Oxodecanoyl-CoA. (S)-Hydroxydecanoyl-CoA + NAD+ <=> 3-Oxodecanoyl-CoA + NADH + H+ (R04743, EC 1.1.1.211, 1.1.1.35). Catalysed by 3-hydroxyacyl-CoA dehydrogenase: HADH; enoyl-CoA hydratase / 3-hydroxyacyl-CoA dehydrogenase / 3,2-trans-enoyl-CoA isomerase: EHHADH; enoyl-CoA hydratase / long-chain 3-hydroxyacyl-CoA dehydrogenase: HADHA.
16) 3-Oxodecanoyl-CoA <=> Octanoyl-CoA + Acetyl-CoA. Octanoyl-CoA + Acetyl-CoA <=> CoA + 3-Oxodecanoyl-CoA (R03778, EC 2.3.1.16). Catalysed by acetyl-CoA acyltransferase 2: ACAA2; acetyl-CoA acyltransferase: HADHB; acetyl-CoA acyltransferase 1: ACAA1.
17) Octanoyl-CoA => trans-Oct-2-enoyl-CoA. Octanoyl-CoA + FAD <=> trans-Oct-2-enoyl-CoA + FADH2 (R03777, EC 1.3.3.6, 1.3.8.7, 1.3.8.8). Catalysed by acyl-CoA oxidase: ACOX1, 101427247, ACOX3; acyl-CoA dehydrogenase: ACADM; long-chain-acyl-CoA dehydrogenase: ACADL.
18) trans-Oct-2-enoyl-CoA <=> (S)-3-Hydroxyoctanoyl-CoA. (S)-3-Hydroxyoctanoyl-CoA <=> trans-Oct-2-enoyl-CoA + H2O (R04746, EC 4.2.1.17). Catalysed by enoyl-CoA hydratase: ECHS1; enoyl-CoA hydratase / 3-hydroxyacyl-CoA dehydrogenase / 3,2-trans-enoyl-CoA isomerase: EHHADH; enoyl-CoA hydratase / long-chain 3-hydroxyacyl-CoA dehydrogenase: HADHA.
19) (S)-3-Hydroxyoctanoyl-CoA <=> 3-Oxooctanoyl-CoA. (S)-3-Hydroxyoctanoyl-CoA + NAD+ <=> 3-Oxooctanoyl-CoA + NADH + H+ (R04745, EC 1.1.1.211, 1.1.1.35). Catalysed by 3-hydroxyacyl-CoA dehydrogenase: HADH; enoyl-CoA hydratase / 3-hydroxyacyl-CoA dehydrogenase / 3,2-trans-enoyl-CoA isomerase: EHHADH; enoyl-CoA hydratase / long-chain 3-hydroxyacyl-CoA dehydrogenase: HADHA.
20) 3-Oxooctanoyl-CoA <=> Hexanoyl-CoA + Acetyl-CoA. Hexanoyl-CoA + Acetyl-CoA <=> CoA + 3-Oxooctanoyl-CoA (R04747, EC 2.3.1.16). Catalysed by acetyl-CoA acyltransferase 2: ACAA2; acetyl-CoA acyltransferase: HADHB; acetyl-CoA acyltransferase 1: ACAA1.
21) Hexanoyl-CoA => trans-Hex-2-enoyl-CoA. Hexanoyl-CoA + FAD <=> trans-Hex-2-enoyl-CoA + FADH2 (R04751, EC 1.3.3.6, 1.3.8.1, 1.3.8.5, 1.3.8.7, 1.3.8.8). Catalysed by acyl-CoA oxidase: ACOX1, 101427247, ACOX3; butyryl-CoA dehydrogenase: ACADS (101447142); acyl-CoA dehydrogenase: ACADM; long-chain-acyl-CoA dehydrogenase: ACADL; short-chain 2-methylacyl-CoA dehydrogenase: ACADSB (101442022).
22) trans-Hex-2-enoyl-CoA <=> (S)-Hydroxyhexanoyl-CoA. (S)-Hydroxyhexanoyl-CoA <=> trans-Hex-2-enoyl-CoA + H2O (R04749, EC 4.2.1.17). Catalysed by enoyl-CoA hydratase: ECHS1; enoyl-CoA hydratase / 3-hydroxyacyl-CoA dehydrogenase / 3,2-trans-enoyl-CoA isomerase: EHHADH; enoyl-CoA hydratase / long-chain 3-hydroxyacyl-CoA dehydrogenase: HADHA.
23) (S)-Hydroxyhexanoyl-CoA <=> 3-Oxohexanoyl-CoA. (S)-Hydroxyhexanoyl-CoA + NAD+ <=> 3-Oxohexanoyl-CoA + NADH + H+ (R04748, EC 1.1.1.211, 1.1.1.35). Catalysed by 3-hydroxyacyl-CoA dehydrogenase: HADH; enoyl-CoA hydratase / 3-hydroxyacyl-CoA dehydrogenase / 3,2-trans-enoyl-CoA isomerase: EHHADH; enoyl-CoA hydratase / long-chain 3-hydroxyacyl-CoA dehydrogenase: HADHA.
